1160721.7 (emmamglass/ProbioticsAndWomensHealth): Terpenoid backbone biosynthesis
Organism: Ruminococcus bicirculans (ex Wegman et al. 2014)
15 reactions and 10 genes.
The model file names no subsystems; reactions are grouped by the subsystem or pathway that their identifiers have in BiGG, VMH, KEGG or MetaCyc, so a group may be only a fragment of its pathway.
The model names genes by KEGG entries, such as rus:RBI_II00098. These are probably homologs, not this organism's own genes.

1. 2-C-methyl-D-erythritol 2,4-cyclodiphosphate synthase, EC 4.6.1.12
   2-C-methyl-D-erythritol2-4-cyclodiphosphate + CMP → 2-phospho-4--cytidine5-diphospho-2-C-methyl-D-erythritol  (cytosol)
   Genes: rus:RBI_II00098

2. Cdp-Me Kinase, EC 2.7.1.148
   4--cytidine5-diphospho-2-C-methyl-D-erythritol + ATP ⇌ ADP + H+ + 2-phospho-4--cytidine5-diphospho-2-C-methyl-D-erythritol  (cytosol)
   Genes: rus:RBI_II00094

3. (E)-4-hydroxy-3-methylbut-2-en-1-yl-diphosphate:oxidized ferredoxin, EC 1.17.7.1
   2 H+ + 2-C-methyl-D-erythritol2-4-cyclodiphosphate + 2 Reducedferredoxin ⇌ 1-Hydroxy-2-methyl-2-butenyl 4-diphosphate + H2O + 2 Oxidizedferredoxin  (cytosol)
   Genes: rus:RBI_II00040

4. (E)-4-hydroxy-3-methylbut-2-en-1-yl diphosphate reductase, EC 1.17.1.2
   NADH + H+ + 1-Hydroxy-2-methyl-2-butenyl 4-diphosphate → DMAPP + H2O + NAD  (cytosol)
   Genes: sth:STH1670 or tfr:BR63_04245

5. (2E,6E)-farnesyl diphosphate synthetase, EC 2.5.1.1
   Isopentenyldiphosphate + DMAPP → PPi + H+ + Geranyldiphosphate  (cytosol)
   Genes: rus:RBI_I01344

6. (2E,6E)-farnesyl diphosphate synthase, EC 2.5.1.10
   Geranyldiphosphate + Isopentenyldiphosphate → PPi + H+ + Farnesyldiphosphate  (cytosol)
   Genes: rus:RBI_I01344

7. Heppp Synthase, EC 2.5.1.30
   4 Isopentenyldiphosphate + Farnesyldiphosphate → all-trans-Heptaprenyl diphosphate + 4 PPi + 4 H+  (cytosol)
   Genes: sth:STH903 or rus:RBI_II00621

8. Trans,Trans-Farnesyl-Diphosphate:Isopentenyl-Diphosphate Farnesyltranstransferase, EC 2.5.1.29
   Isopentenyldiphosphate + Farnesyldiphosphate → Geranylgeranyl diphosphate + PPi + H+  (cytosol)
   Genes: rus:RBI_I01344

9. Isopentenyl-diphosphate delta3-delta2-isomerase, EC 5.3.3.2
   Isopentenyldiphosphate ⇌ DMAPP  (cytosol)

10. (E)-4-hydroxy-3-methylbut-2-en-1-yl diphosphate reductase, EC 1.17.1.2
   NADPH + H+ + 1-Hydroxy-2-methyl-2-butenyl 4-diphosphate → H2O + NADP + Isopentenyldiphosphate  (cytosol)
   Genes: sth:STH1670 or tfr:BR63_04245

11. Di-Trans,Poly-Cis-Decaprenyl-Diphosphate:Isopentenyl-Diphosphate, EC 2.5.1.31
   trans,trans,cis-Geranylgeranyl diphosphate + 7 Isopentenyldiphosphate → 7 PPi + 7 H+ + Bactoprenyl diphosphate  (cytosol)
   Genes: rus:RBI_II00036

12. Isopentenyl Phosphate Kinase, EC 2.7.4.-, 2.7.4.26
   Isopentenyl phosphate + ATP + H+ ⇌ ADP + Isopentenyldiphosphate  (cytosol)

13. 1-Deoxy-D-xylulose-5-phosphate isomeroreductase, EC 1.1.1.267
   2-C-methyl-D-erythritol4-phosphate + NADP ⇌ NADPH + H+ + 1-deoxy-D-xylulose5-phosphate  (cytosol)
   Genes: rus:RBI_II00038

14. ATP:(R)-mevalonate 5-phosphotransferase, EC 2.7.1.36
   Mevalonic acid + ATP ⇌ 5-phosphomevalonate + ADP + H+  (cytosol)

15. (R)-Mevalonate:NADP+ oxidoreductase (CoA acylating), EC 1.1.1.34
   2 NADP + CoA + Mevalonic acid ⇌ HMG-CoA + 2 NADPH + 2 H+  (cytosol)

Genes: rus:RBI_II00098, rus:RBI_II00094, sth:STH903, rus:RBI_II00621, rus:RBI_II00040, sth:STH1670, tfr:BR63_04245, rus:RBI_II00036, rus:RBI_II00038, rus:RBI_I01344